# Degradation of aromatic compounds - Paenibacillus psychroresistens
KEGG pathway ppsc01220
Organism: Paenibacillus psychroresistens (Prokaryotes > Bacteria > Bacilli > Paenibacillus)
Projected from a reference pathway through KEGG orthologs, so not all of it need apply to this organism.
Class: Pathway map

Microorganisms are known to be capable of degrading diverse chemical substances including man-made chemicals in the environment that are mostly aromatic compounds. This diagram illustrates combination patterns of reaction modules for biodegradation of aromatic compounds, consisting of three main types of ring dihydroxylation modules, followed by meta- or ortho-cleavage modules, together with an optional preprocessing module for converting methyl group to carboxyl group on the aromatic ring.

## Reactions
- Catechol => 2-Hydroxymuconate semialdehyde. Catechol + Oxygen <=> 2-Hydroxymuconate semialdehyde (R00816, EC 1.13.11.2). Catalysed by catechol 2,3-dioxygenase: EHS13_32485.
- 2-Hydroxymuconate <=> gamma-Oxalocrotonate (R03966, EC 5.3.2.6). Catalysed by 4-oxalocrotonate tautomerase: EHS13_31770.
- 4-Hydroxy-2-oxopentanoate => Pyruvate + Acetaldehyde. Acetaldehyde + Pyruvate <=> 4-Hydroxy-2-oxopentanoate (R00750, EC 4.1.3.39). Catalysed by 4-hydroxy 2-oxovalerate aldolase: EHS13_05780.
- Acetaldehyde => Acetyl-CoA. Acetaldehyde + CoA + NAD+ <=> Acetyl-CoA + NADH + H+ (R00228, EC 1.2.1.10). Catalysed by acetaldehyde dehydrogenase / alcohol dehydrogenase: EHS13_29470.
- 4-Methylcatechol => 2-Hydroxy-5-methyl-cis,cis-muconic semialdehyde. 4-Methylcatechol + Oxygen <=> 2-Hydroxy-5-methyl-cis,cis-muconic semialdehyde (R05295, EC 1.13.11.2). Catalysed by catechol 2,3-dioxygenase: EHS13_32485.
- 2-Hydroxy-5-methyl-cis,cis-muconate <=> 2-Oxo-5-methyl-cis-muconate (R05389, EC 5.3.2.6). Catalysed by 4-oxalocrotonate tautomerase: EHS13_31770.
- trans-Cinnamate => cis-3-(3-Carboxyethenyl)-3,5-cyclohexadiene-1,2-diol. trans-Cinnamate + Oxygen + NADH + H+ <=> cis-3-(3-Carboxyethenyl)-3,5-cyclohexadiene-1,2-diol + NAD+ (R06783, EC 1.14.12.19). Catalysed by 3-phenylpropionate/trans-cinnamate dioxygenase ferredoxin reductase component: EHS13_06680; 3-phenylpropionate/trans-cinnamate dioxygenase ferredoxin component: EHS13_06675, EHS13_15120.
- cis-4,5-Dihydroxycyclohexa-1(6),2-diene-1,2-dicarboxylate => 4,5-Dihydroxyphthalate. cis-4,5-Dihydroxycyclohexa-1(6),2-diene-1,2-dicarboxylate + NAD+ <=> 4,5-Dihydroxyphthalate + NADH + H+ (R05275, EC 1.3.1.64). Catalysed by phthalate 4,5-cis-dihydrodiol dehydrogenase: EHS13_03485.
- 2,3-Dihydroxytoluene => 2-Hydroxy-6-keto-2,4-heptadienoate. 2,3-Dihydroxytoluene + Oxygen <=> 2-Hydroxy-6-keto-2,4-heptadienoate (R04089, EC 1.13.11.2). Catalysed by catechol 2,3-dioxygenase: EHS13_32485.
- Phenol => 4-Hydroxybenzoate. 4-Hydroxybenzoate <=> Phenol + CO2 (R01238, EC 4.1.1.61). Catalysed by flavin prenyltransferase: EHS13_19285.
- 3-Vinylcatechol => 2-Hydroxy-6-oxoocta-2,4,7-trienoate. 3-Vinylcatechol + Oxygen <=> 2-Hydroxy-6-oxoocta-2,4,7-trienoate (R05404, EC 1.13.11.2). Catalysed by catechol 2,3-dioxygenase: EHS13_32485.
- Phenylpropanoate => cis-3-(Carboxy-ethyl)-3,5-cyclo-hexadiene-1,2-diol. Phenylpropanoate + Oxygen + NADH + H+ <=> cis-3-(Carboxy-ethyl)-3,5-cyclo-hexadiene-1,2-diol + NAD+ (R06782, EC 1.14.12.19). Catalysed by 3-phenylpropionate/trans-cinnamate dioxygenase ferredoxin reductase component: EHS13_06680; 3-phenylpropionate/trans-cinnamate dioxygenase ferredoxin component: EHS13_06675, EHS13_15120.
- 1-Hydroxymethylnaphthalene => 1-Naphthaldehyde. 1-Hydroxymethylnaphthalene + NAD+ <=> 1-Naphthaldehyde + NADH + H+ (R06917, EC 1.1.1.1). Catalysed by S-(hydroxymethyl)glutathione dehydrogenase / alcohol dehydrogenase: EHS13_30660; acetaldehyde dehydrogenase / alcohol dehydrogenase: EHS13_29470.
- (2-Naphthyl)methanol => 2-Naphthaldehyde. (2-Naphthyl)methanol + NAD+ <=> 2-Naphthaldehyde + NADH + H+ (R06927, EC 1.1.1.1). Catalysed by S-(hydroxymethyl)glutathione dehydrogenase / alcohol dehydrogenase: EHS13_30660; acetaldehyde dehydrogenase / alcohol dehydrogenase: EHS13_29470.
